# Cardiolipin Biosynthesis CL(13:0/i-13:0/17:0/i-21:0) (PW198764)

Organism: Homo sapiens
Category: Metabolic

## Description
Cardiolipin (CL) is an important component of the inner mitochondrial membrane where it constitutes about 20% of the total lipid composition. It is essential for the optimal function of numerous enzymes that are involved in mitochondrial energy metabolism (Wikipedia). Cardiolipin biosynthesis occurs mainly in the mitochondria, but there also exists an alternative synthesis route for CDP-diacylglycerol that takes place in the endoplasmic reticulum. This second route may supplement this pathway. All membrane-localized enzymes are coloured dark green in the image. First, dihydroxyacetone phosphate (or glycerone phosphate) from glycolysis is used by the cytosolic enzyme glycerol-3-phosphate dehydrogenase [NAD(+)] to synthesize sn-glycerol 3-phosphate. Second, the mitochondrial outer membrane enzyme glycerol-3-phosphate acyltransferase esterifies an acyl-group to the sn-1 position of sn-glycerol 3-phosphate to form 1-acyl-sn-glycerol 3-phosphate (lysophosphatidic acid or LPA). Third, the enzyme 1-acyl-sn-glycerol-3-phosphate acyltransferase converts LPA into phosphatidic acid (PA or 1,2-diacyl-sn-glycerol 3-phosphate) by esterifying an acyl-group to the sn-2 position of the glycerol backbone. PA is then transferred to the inner mitochondrial membrane to continue cardiolipin synthesis. Fourth, magnesium-dependent phosphatidate cytidylyltransferase catalyzes the conversion of PA into CDP-diacylglycerol. Fifth, CDP-diacylglycerol--glycerol-3-phosphate 3-phosphatidyltransferase synthesizes phosphatidylglycerophosphate (PGP). Sixth, phosphatidylglycerophosphatase and protein-tyrosine phosphatase dephosphorylates PGP to form phosphatidylglycerol (PG). Last, cardiolipin synthase catalyzes the synthesis of cardiolipin by transferring a phosphatidyl group from a second CDP-diacylglycerol to PG. It requires a divalent metal cation cofactor.

## References
PMID 16678169, PMID 21173190, PMID 22409430, PMID 16460752